Glycerophospholipid Metabolism in Escherichia coli str. K-12 substr. MG1655 (part 2 of 2)
Subsystem of asp_ana (SBRG/MetPath), a genome-scale metabolic model of Escherichia coli str. K-12 substr. MG1655. It holds 246 reactions and 24 genes.

125. 2-acyl-glycerophospho-glycerol acyltransferase (n-C18:1) (2AGPGAT181)
   2-Acyl-sn-glycero-3-phosphoglycerol (n-C18:1) + ATP + Octadecenoate (n-C18:1) -> AMP + Phosphatidylglycerol (dioctadec-11-enoyl, n-C18:1) + Diphosphate  (cytosol)
   Genes: aas [b2836]

126. Aldose reductase (acetol) (ALR4x)
   Acetol + H+ + Nicotinamide adenine dinucleotide - reduced -> (R)-Propane-1,2-diol + Nicotinamide adenine dinucleotide  (cytosol)
   Genes: gldA [b3945]

127. Glycerophosphodiester phosphodiesterase (Glycerophosphocholine) (GPDDA1), EC 3.1.4.2, 3.1.4.46
   Sn-Glycero-3-phosphocholine + H2O -> Choline + Glycerol 3-phosphate + H+  (cytosol)
   Genes: ugpQ [b3449]

128. Glycerophosphodiester phosphodiesterase (Glycerophosphocholine) (GPDDA1pp), EC 3.1.4.2, 3.1.4.46
   Sn-Glycero-3-phosphocholine + H2O -> Choline + Glycerol 3-phosphate + H+  (periplasm)
   Genes: glpQ [b2239]

129. Glycerophosphodiester phosphodiesterase (Glycerophosphoserine) (GPDDA3), EC 3.1.4.46
   Glycerophosphoserine + H2O -> Glycerol 3-phosphate + H+ + L-Serine  (cytosol)
   Genes: ugpQ [b3449]

130. Glycerophosphodiester phosphodiesterase (Glycerophosphoserine) (GPDDA3pp), EC 3.1.4.46
   Glycerophosphoserine + H2O -> Glycerol 3-phosphate + H+ + L-Serine  (periplasm)
   Genes: glpQ [b2239]

131. Glycerophosphodiester phosphodiesterase (Glycerophosphoinositol) (GPDDA5), EC 3.1.4.44
   Sn-Glycero-3-phospho-1-inositol + H2O -> Glycerol 3-phosphate + H+ + Myo-Inositol  (cytosol)
   Genes: ugpQ [b3449]

132. Glycerophosphodiester phosphodiesterase (Glycerophosphoinositol) (GPDDA5pp), EC 3.1.4.44
   Sn-Glycero-3-phospho-1-inositol + H2O -> Glycerol 3-phosphate + H+ + Myo-Inositol  (periplasm)
   Genes: glpQ [b2239]

133. Lysophospholipase L2 (2-acylglycerophosphotidate, n-C12:0) (LPLIPAL2A120), EC 3.1.1.5
   2-dodecanoyl-sn-glycerol 3-phosphate + H2O -> Dodecanoate (n-C12:0) + Glycerol 3-phosphate + 2 H+  (cytosol)
   Genes: pldB [b3825]

134. Lysophospholipase L2 (2-acylglycerophosphotidate, n-C14:0) (LPLIPAL2A140), EC 3.1.1.5
   2-tetradecanoyl-sn-glycerol 3-phosphate + H2O -> Glycerol 3-phosphate + 2 H+ + Tetradecanoate (n-C14:0)  (cytosol)
   Genes: pldB [b3825]

135. Lysophospholipase L2 (2-acylglycerophosphotidate, n-C14:1) (LPLIPAL2A141), EC 3.1.1.5
   2-tetradec-7-enoyl-sn-glycerol 3-phosphate + H2O -> Glycerol 3-phosphate + 2 H+ + Tetradecenoate (n-C14:1)  (cytosol)
   Genes: pldB [b3825]

136. Lysophospholipase L2 (2-acylglycerophosphotidate, n-C16:0) (LPLIPAL2A160), EC 3.1.1.5
   2-hexadecanoyl-sn-glycerol 3-phosphate + H2O -> Glycerol 3-phosphate + 2 H+ + Hexadecanoate (n-C16:0)  (cytosol)
   Genes: pldB [b3825]

137. Lysophospholipase L2 (2-acylglycerophosphotidate, n-C16:1) (LPLIPAL2A161)
   2-hexadec-9-enoyl-sn-glycerol 3-phosphate + H2O -> Glycerol 3-phosphate + 2 H+ + Hexadecenoate (n-C16:1)  (cytosol)
   Genes: pldB [b3825]

138. Lysophospholipase L2 (2-acylglycerophosphotidate, n-C18:0) (LPLIPAL2A180), EC 3.1.1.5
   2-octadecanoyl-sn-glycerol 3-phosphate + H2O -> Glycerol 3-phosphate + 2 H+ + Octadecanoate (n-C18:0)  (cytosol)
   Genes: pldB [b3825]

139. Lysophospholipase L2 (2-acylglycerophosphotidate, n-C18:1) (LPLIPAL2A181)
   2-octadec-11-enoyl-sn-glycerol 3-phosphate + H2O -> Glycerol 3-phosphate + 2 H+ + Octadecenoate (n-C18:1)  (cytosol)
   Genes: pldB [b3825]

140. Lysophospholipase L2 (2-acylglycerophosphoethanolamine, n-C12:0) (LPLIPAL2E120)
   2-Acyl-sn-glycero-3-phosphoethanolamine (n-C12:0) + H2O -> Dodecanoate (n-C12:0) + Sn-Glycero-3-phosphoethanolamine + H+  (cytosol)
   Genes: pldB [b3825]

141. Lysophospholipase L2 (2-acylglycerophosphoethanolamine, n-C14:0) (LPLIPAL2E140)
   2-Acyl-sn-glycero-3-phosphoethanolamine (n-C14:0) + H2O -> Sn-Glycero-3-phosphoethanolamine + H+ + Tetradecanoate (n-C14:0)  (cytosol)
   Genes: pldB [b3825]

142. Lysophospholipase L2 (2-acylglycerophosphoethanolamine, n-C14:1) (LPLIPAL2E141)
   2-Acyl-sn-glycero-3-phosphoethanolamine (n-C14:1) + H2O -> Sn-Glycero-3-phosphoethanolamine + H+ + Tetradecenoate (n-C14:1)  (cytosol)
   Genes: pldB [b3825]

143. Lysophospholipase L2 (2-acylglycerophosphoethanolamine, n-C16:0) (LPLIPAL2E160), EC 3.1.1.5
   2-Acyl-sn-glycero-3-phosphoethanolamine (n-C16:0) + H2O -> Sn-Glycero-3-phosphoethanolamine + H+ + Hexadecanoate (n-C16:0)  (cytosol)
   Genes: pldB [b3825]

144. Lysophospholipase L2 (2-acylglycerophosphoethanolamine, n-C16:1) (LPLIPAL2E161)
   2-Acyl-sn-glycero-3-phosphoethanolamine (n-C16:1) + H2O -> Sn-Glycero-3-phosphoethanolamine + H+ + Hexadecenoate (n-C16:1)  (cytosol)
   Genes: pldB [b3825]

145. Lysophospholipase L2 (2-acylglycerophosphoethanolamine, n-C18:0) (LPLIPAL2E180), EC 3.1.1.5
   2-Acyl-sn-glycero-3-phosphoethanolamine (n-C18:0) + H2O -> Sn-Glycero-3-phosphoethanolamine + H+ + Octadecanoate (n-C18:0)  (cytosol)
   Genes: pldB [b3825]

146. Lysophospholipase L2 (2-acylglycerophosphoethanolamine, n-C18:1) (LPLIPAL2E181)
   2-Acyl-sn-glycero-3-phosphoethanolamine (n-C18:1) + H2O -> Sn-Glycero-3-phosphoethanolamine + H+ + Octadecenoate (n-C18:1)  (cytosol)
   Genes: pldB [b3825]

147. Lysophospholipase L2 (2-acylglycerophosphoglycerol, n-C12:0) (LPLIPAL2G120)
   2-Acyl-sn-glycero-3-phosphoglycerol (n-C12:0) + H2O -> Dodecanoate (n-C12:0) + Glycerophosphoglycerol + H+  (cytosol)
   Genes: pldB [b3825]

148. Lysophospholipase L2 (2-acylglycerophosphoglycerol, n-C14:0) (LPLIPAL2G140)
   2-Acyl-sn-glycero-3-phosphoglycerol (n-C14:0) + H2O -> Glycerophosphoglycerol + H+ + Tetradecanoate (n-C14:0)  (cytosol)
   Genes: pldB [b3825]

149. Lysophospholipase L2 (2-acylglycerophosphoglycerol, n-C14:1) (LPLIPAL2G141)
   2-Acyl-sn-glycero-3-phosphoglycerol (n-C14:1) + H2O -> Glycerophosphoglycerol + H+ + Tetradecenoate (n-C14:1)  (cytosol)
   Genes: pldB [b3825]

150. Lysophospholipase L2 (2-acylglycerophosphoglycerol, n-C16:0) (LPLIPAL2G160)
   2-Acyl-sn-glycero-3-phosphoglycerol (n-C16:0) + H2O -> Glycerophosphoglycerol + H+ + Hexadecanoate (n-C16:0)  (cytosol)
   Genes: pldB [b3825]

151. Lysophospholipase L2 (2-acylglycerophosphoglycerol, n-C16:1) (LPLIPAL2G161)
   2-Acyl-sn-glycero-3-phosphoglycerol (n-C16:1) + H2O -> Glycerophosphoglycerol + H+ + Hexadecenoate (n-C16:1)  (cytosol)
   Genes: pldB [b3825]

152. Lysophospholipase L2 (2-acylglycerophosphoglycerol, n-C18:0) (LPLIPAL2G180)
   2-Acyl-sn-glycero-3-phosphoglycerol (n-C18:0) + H2O -> Glycerophosphoglycerol + H+ + Octadecanoate (n-C18:0)  (cytosol)
   Genes: pldB [b3825]

153. Lysophospholipase L2 (2-acylglycerophosphoglycerol, n-C18:1) (LPLIPAL2G181)
   2-Acyl-sn-glycero-3-phosphoglycerol (n-C18:1) + H2O -> Glycerophosphoglycerol + H+ + Octadecenoate (n-C18:1)  (cytosol)
   Genes: pldB [b3825]

154. Phosphatidylglycerol phosphate phosphatase (periplasm, n-C14:0) (PGPP120pp), EC 3.1.3.27
   H2O + Phosphatidylglycerophosphate (didodecanoyl, n-C12:0) -> Phosphatidylglycerol (didodecanoyl, n-C12:0) + Phosphate  (periplasm)
   Genes: pgpA [b0418] or pgpB [b1278]

155. Cardiolipin synthase (periplasmic, n-C12:0) (CLPNS120pp)
   2 Phosphatidylglycerol (didodecanoyl, n-C12:0) <-> Cardiolipin (tetradodecanoyl, n-C12:0) + Glycerol  (periplasm)
   Genes: clsB [b0789] or clsA [b1249]

156. Cardiolipin hydrolase (periplasm, n-C12:0) (CLPNH120pp)
   Cardiolipin (tetradodecanoyl, n-C12:0) + H2O -> H+ + 1,2-didodecanoyl-sn-glycerol 3-phosphate + Phosphatidylglycerol (didodecanoyl, n-C12:0)  (periplasm)

157. Phosphatidate phosphatase (periplasmic, n-C12:0) (PAPA120pp)
   H2O + 1,2-didodecanoyl-sn-glycerol 3-phosphate -> 1,2-Diacyl-sn-glycerol (didodecanoyl, n-C12:0) + Phosphate  (periplasm)
   Genes: pgpB [b1278]

158. Phospholipase A1 (phosphatidate, n-C12:0) (periplasm) (PLIPA1A120pp), EC 3.1.1.32
   H2O + 1,2-didodecanoyl-sn-glycerol 3-phosphate -> 2-dodecanoyl-sn-glycerol 3-phosphate + Dodecanoate (n-C12:0)  (periplasm)
   Genes: pldA [b3821]

159. Phospholipase A2 (phosphatidate, n-C12:0) (periplasm) (PLIPA2A120pp), EC 3.1.1.4
   H2O + 1,2-didodecanoyl-sn-glycerol 3-phosphate -> 1-dodecanoyl-sn-glycerol 3-phosphate + Dodecanoate (n-C12:0) + H+  (periplasm)
   Genes: pldA [b3821]

160. Lysophospholipase L1 (2-acylglycerophosphotidate, n-C12:0) (periplasm) (LPLIPAL1A120pp), EC 3.1.1.5
   1-dodecanoyl-sn-glycerol 3-phosphate + H2O -> Dodecanoate (n-C12:0) + Glycerol 3-phosphate + H+  (periplasm)
   Genes: tesA [b0494]

161. Phospholipase A1 (phosphatidylglycerol, n-C12:0) (periplasm) (PLIPA1G120pp)
   H2O + Phosphatidylglycerol (didodecanoyl, n-C12:0) -> 2-Acyl-sn-glycero-3-phosphoglycerol (n-C12:0) + Dodecanoate (n-C12:0) + H+  (periplasm)
   Genes: pldA [b3821]

162. Phospholipase A2 (phosphatidylglycerol, n-C12:0) (periplasm) (PLIPA2G120pp)
   H2O + Phosphatidylglycerol (didodecanoyl, n-C12:0) -> 1-Acyl-sn-glycero-3-phosphoglycerol (n-C12:0) + Dodecanoate (n-C12:0) + H+  (periplasm)
   Genes: pldA [b3821]

163. Lysophospholipase L1 (2-acylglycerophosphoglycerol, n-C12:0) (periplasm) (LPLIPAL1G120pp)
   1-Acyl-sn-glycero-3-phosphoglycerol (n-C12:0) + H2O -> Dodecanoate (n-C12:0) + Glycerophosphoglycerol + H+  (periplasm)
   Genes: tesA [b0494]

164. Glycerophosphodiester phosphodiesterase (Glycerophosphoglycerol) (GPDDA4pp), EC 3.1.4.46
   Glycerophosphoglycerol + H2O -> Glycerol + Glycerol 3-phosphate + H+  (periplasm)
   Genes: glpQ [b2239]

165. Cardiolipin synthase (periplasmic, n-C14:0) (CLPNS140pp)
   2 Phosphatidylglycerol (ditetradecanoyl, n-C14:0) <-> Cardiolipin (tetratetradecanoyl, n-C14:0) + Glycerol  (periplasm)
   Genes: clsA [b1249] or clsB [b0789]

166. Cardiolipin hydrolase (periplasm, n-C14:0) (CLPNH140pp)
   Cardiolipin (tetratetradecanoyl, n-C14:0) + H2O -> H+ + 1,2-ditetradecanoyl-sn-glycerol 3-phosphate + Phosphatidylglycerol (ditetradecanoyl, n-C14:0)  (periplasm)

167. Phosphatidate phosphatase (periplasmic, n-C14:0) (PAPA140pp)
   H2O + 1,2-ditetradecanoyl-sn-glycerol 3-phosphate -> 1,2-Diacyl-sn-glycerol (ditetradecanoyl, n-C14:0) + Phosphate  (periplasm)
   Genes: pgpB [b1278]

168. Phospholipase A1 (phosphatidate, n-C14:0) (periplasm) (PLIPA1A140pp), EC 3.1.1.32
   H2O + 1,2-ditetradecanoyl-sn-glycerol 3-phosphate -> 2-tetradecanoyl-sn-glycerol 3-phosphate + Tetradecanoate (n-C14:0)  (periplasm)
   Genes: pldA [b3821]

169. Phospholipase A2 (phosphatidate, n-C14:0) (periplasm) (PLIPA2A140pp), EC 3.1.1.4
   H2O + 1,2-ditetradecanoyl-sn-glycerol 3-phosphate -> 1-tetradecanoyl-sn-glycerol 3-phosphate + H+ + Tetradecanoate (n-C14:0)  (periplasm)
   Genes: pldA [b3821]

170. Lysophospholipase L1 (2-acylglycerophosphotidate, n-C14:0) (periplasm) (LPLIPAL1A140pp), EC 3.1.1.5
   1-tetradecanoyl-sn-glycerol 3-phosphate + H2O -> Glycerol 3-phosphate + H+ + Tetradecanoate (n-C14:0)  (periplasm)
   Genes: tesA [b0494]

171. Phospholipase A1 (phosphatidylglycerol, n-C14:0) (periplasm) (PLIPA1G140pp)
   H2O + Phosphatidylglycerol (ditetradecanoyl, n-C14:0) -> 2-Acyl-sn-glycero-3-phosphoglycerol (n-C14:0) + H+ + Tetradecanoate (n-C14:0)  (periplasm)
   Genes: pldA [b3821]

172. Phospholipase A2 (phosphatidylglycerol, n-C14:0) (periplasm) (PLIPA2G140pp)
   H2O + Phosphatidylglycerol (ditetradecanoyl, n-C14:0) -> 1-Acyl-sn-glycero-3-phosphoglycerol (n-C14:0) + H+ + Tetradecanoate (n-C14:0)  (periplasm)
   Genes: pldA [b3821]

173. Lysophospholipase L1 (2-acylglycerophosphoglycerol, n-C14:0) (periplasm) (LPLIPAL1G140pp)
   1-Acyl-sn-glycero-3-phosphoglycerol (n-C14:0) + H2O -> Glycerophosphoglycerol + H+ + Tetradecanoate (n-C14:0)  (periplasm)
   Genes: tesA [b0494]

174. Cardiolipin synthase (periplasmic, n-C14:1) (CLPNS141pp)
   2 Phosphatidylglycerol (ditetradec-7-enoyl, n-C14:1) <-> Cardiolipin (tetratetradec-7-enoyl, n-C14:1) + Glycerol  (periplasm)
   Genes: clsB [b0789] or clsA [b1249]

175. Cardiolipin hydrolase (periplasm, n-C14:1) (CLPNH141pp)
   Cardiolipin (tetratetradec-7-enoyl, n-C14:1) + H2O -> H+ + 1,2-ditetradec-7-enoyl-sn-glycerol 3-phosphate + Phosphatidylglycerol (ditetradec-7-enoyl, n-C14:1)  (periplasm)

176. Phosphatidate phosphatase (periplasmic, n-C14:1) (PAPA141pp)
   H2O + 1,2-ditetradec-7-enoyl-sn-glycerol 3-phosphate -> 1,2-Diacyl-sn-glycerol (ditetradec-7-enoyl, n-C14:1) + Phosphate  (periplasm)
   Genes: pgpB [b1278]

177. Phospholipase A1 (phosphatidate, n-C14:1) (periplasm) (PLIPA1A141pp), EC 3.1.1.32
   H2O + 1,2-ditetradec-7-enoyl-sn-glycerol 3-phosphate -> 2-tetradec-7-enoyl-sn-glycerol 3-phosphate + Tetradecenoate (n-C14:1)  (periplasm)
   Genes: pldA [b3821]

178. Phospholipase A2 (phosphatidate, n-C14:1) (periplasm) (PLIPA2A141pp), EC 3.1.1.4
   H2O + 1,2-ditetradec-7-enoyl-sn-glycerol 3-phosphate -> 1-tetradec-7-enoyl-sn-glycerol 3-phosphate + H+ + Tetradecenoate (n-C14:1)  (periplasm)
   Genes: pldA [b3821]

179. Lysophospholipase L1 (2-acylglycerophosphotidate, n-C14:1) (periplasm) (LPLIPAL1A141pp), EC 3.1.1.5
   1-tetradec-7-enoyl-sn-glycerol 3-phosphate + H2O -> Glycerol 3-phosphate + H+ + Tetradecenoate (n-C14:1)  (periplasm)
   Genes: tesA [b0494]

180. Phospholipase A1 (phosphatidylglycerol, n-C14:1) (periplasm) (PLIPA1G141pp)
   H2O + Phosphatidylglycerol (ditetradec-7-enoyl, n-C14:1) -> 2-Acyl-sn-glycero-3-phosphoglycerol (n-C14:1) + H+ + Tetradecenoate (n-C14:1)  (periplasm)
   Genes: pldA [b3821]

181. Phospholipase A2 (phosphatidylglycerol, n-C14:1) (periplasm) (PLIPA2G141pp)
   H2O + Phosphatidylglycerol (ditetradec-7-enoyl, n-C14:1) -> 1-Acyl-sn-glycero-3-phosphoglycerol (n-C14:1) + H+ + Tetradecenoate (n-C14:1)  (periplasm)
   Genes: pldA [b3821]

182. Lysophospholipase L1 (2-acylglycerophosphoglycerol, n-C14:1) (periplasm) (LPLIPAL1G141pp)
   1-Acyl-sn-glycero-3-phosphoglycerol (n-C14:1) + H2O -> Glycerophosphoglycerol + H+ + Tetradecenoate (n-C14:1)  (periplasm)
   Genes: tesA [b0494]

183. Cardiolipin synthase (periplasmic, n-C16:0) (CLPNS160pp)
   2 Phosphatidylglycerol (dihexadecanoyl, n-C16:0) <-> Cardiolipin (tetrahexadecanoyl, n-C16:0) + Glycerol  (periplasm)
   Genes: clsB [b0789] or clsA [b1249]

184. Cardiolipin hydrolase (periplasm, n-C16:0) (CLPNH160pp)
   Cardiolipin (tetrahexadecanoyl, n-C16:0) + H2O -> H+ + 1,2-dihexadecanoyl-sn-glycerol 3-phosphate + Phosphatidylglycerol (dihexadecanoyl, n-C16:0)  (periplasm)

185. Phosphatidate phosphatase (periplasmic, n-C16:0) (PAPA160pp), EC 3.1.3.4
   H2O + 1,2-dihexadecanoyl-sn-glycerol 3-phosphate -> 1,2-Diacyl-sn-glycerol (dihexadecanoyl, n-C16:0) + Phosphate  (periplasm)
   Genes: pgpB [b1278]

186. Phospholipase A1 (phosphatidate, n-C16:0) (periplasm) (PLIPA1A160pp), EC 3.1.1.32
   H2O + 1,2-dihexadecanoyl-sn-glycerol 3-phosphate -> 2-hexadecanoyl-sn-glycerol 3-phosphate + Hexadecanoate (n-C16:0)  (periplasm)
   Genes: pldA [b3821]

187. Phospholipase A2 (phosphatidate, n-C16:0) (periplasm) (PLIPA2A160pp), EC 3.1.1.4
   H2O + 1,2-dihexadecanoyl-sn-glycerol 3-phosphate -> 1-hexadecanoyl-sn-glycerol 3-phosphate + H+ + Hexadecanoate (n-C16:0)  (periplasm)
   Genes: pldA [b3821]

188. Lysophospholipase L1 (2-acylglycerophosphotidate, n-C16:0) (periplasm) (LPLIPAL1A160pp), EC 3.1.1.5
   1-hexadecanoyl-sn-glycerol 3-phosphate + H2O -> Glycerol 3-phosphate + H+ + Hexadecanoate (n-C16:0)  (periplasm)
   Genes: tesA [b0494]

189. Phospholipase A1 (phosphatidylglycerol, n-C16:0) (periplasm) (PLIPA1G160pp)
   H2O + Phosphatidylglycerol (dihexadecanoyl, n-C16:0) -> 2-Acyl-sn-glycero-3-phosphoglycerol (n-C16:0) + H+ + Hexadecanoate (n-C16:0)  (periplasm)
   Genes: pldA [b3821]

190. Phospholipase A2 (phosphatidylglycerol, n-C16:0) (periplasm) (PLIPA2G160pp)
   H2O + Phosphatidylglycerol (dihexadecanoyl, n-C16:0) -> 1-Acyl-sn-glycero-3-phosphoglycerol (n-C16:0) + H+ + Hexadecanoate (n-C16:0)  (periplasm)
   Genes: pldA [b3821]

191. Lysophospholipase L1 (2-acylglycerophosphoglycerol, n-C16:0) (periplasm) (LPLIPAL1G160pp)
   1-Acyl-sn-glycero-3-phosphoglycerol (n-C16:0) + H2O -> Glycerophosphoglycerol + H+ + Hexadecanoate (n-C16:0)  (periplasm)
   Genes: tesA [b0494]

192. Cardiolipin synthase (periplasmic, n-C16:1) (CLPNS161pp)
   2 Phosphatidylglycerol (dihexadec-9-enoyl, n-C16:1) <-> Cardiolipin (tetrahexadec-9-enoyl, n-C16:1) + Glycerol  (periplasm)
   Genes: clsA [b1249] or clsB [b0789]

193. Cardiolipin hydrolase (periplasm, n-C16:1) (CLPNH161pp)
   Cardiolipin (tetrahexadec-9-enoyl, n-C16:1) + H2O -> H+ + 1,2-dihexadec-9-enoyl-sn-glycerol 3-phosphate + Phosphatidylglycerol (dihexadec-9-enoyl, n-C16:1)  (periplasm)

194. Phosphatidate phosphatase (periplasmic, n-C16:1) (PAPA161pp)
   H2O + 1,2-dihexadec-9-enoyl-sn-glycerol 3-phosphate -> 1,2-Diacyl-sn-glycerol (dihexadec-9-enoyl, n-C16:1) + Phosphate  (periplasm)
   Genes: pgpB [b1278]

195. Phospholipase A1 (phosphatidate, n-C16:1) (periplasm) (PLIPA1A161pp)
   H2O + 1,2-dihexadec-9-enoyl-sn-glycerol 3-phosphate -> 2-hexadec-9-enoyl-sn-glycerol 3-phosphate + Hexadecenoate (n-C16:1)  (periplasm)
   Genes: pldA [b3821]

196. Phospholipase A2 (phosphatidate, n-C16:1) (periplasm) (PLIPA2A161pp)
   H2O + 1,2-dihexadec-9-enoyl-sn-glycerol 3-phosphate -> 1-hexadec-9-enoyl-sn-glycerol 3-phosphate + H+ + Hexadecenoate (n-C16:1)  (periplasm)
   Genes: pldA [b3821]

197. Lysophospholipase L1 (2-acylglycerophosphotidate, n-C16:1) (periplasm) (LPLIPAL1A161pp)
   1-hexadec-9-enoyl-sn-glycerol 3-phosphate + H2O -> Glycerol 3-phosphate + H+ + Hexadecenoate (n-C16:1)  (periplasm)
   Genes: tesA [b0494]

198. Phospholipase A1 (phosphatidylglycerol, n-C16:1) (periplasm) (PLIPA1G161pp)
   H2O + Phosphatidylglycerol (dihexadec-9-enoyl, n-C16:1) -> 2-Acyl-sn-glycero-3-phosphoglycerol (n-C16:1) + H+ + Hexadecenoate (n-C16:1)  (periplasm)
   Genes: pldA [b3821]

199. Phospholipase A2 (phosphatidylglycerol, n-C16:1) (periplasm) (PLIPA2G161pp)
   H2O + Phosphatidylglycerol (dihexadec-9-enoyl, n-C16:1) -> 1-Acyl-sn-glycero-3-phosphoglycerol (n-C16:1) + H+ + Hexadecenoate (n-C16:1)  (periplasm)
   Genes: pldA [b3821]

200. Lysophospholipase L1 (2-acylglycerophosphoglycerol, n-C16:1) (periplasm) (LPLIPAL1G161pp)
   1-Acyl-sn-glycero-3-phosphoglycerol (n-C16:1) + H2O -> Glycerophosphoglycerol + H+ + Hexadecenoate (n-C16:1)  (periplasm)
   Genes: tesA [b0494]

201. Cardiolipin synthase (periplasmic, n-C18:0) (CLPNS180pp)
   2 Phosphatidylglycerol (dioctadecanoyl, n-C18:0) <-> Cardiolipin (tetraoctadecanoyl, n-C18:0) + Glycerol  (periplasm)
   Genes: clsB [b0789] or clsA [b1249]

202. Cardiolipin hydrolase (periplasm, n-C18:0) (CLPNH180pp)
   Cardiolipin (tetraoctadecanoyl, n-C18:0) + H2O -> H+ + 1,2-dioctadecanoyl-sn-glycerol 3-phosphate + Phosphatidylglycerol (dioctadecanoyl, n-C18:0)  (periplasm)

203. Phosphatidate phosphatase (periplasmic, n-C18:0) (PAPA180pp)
   H2O + 1,2-dioctadecanoyl-sn-glycerol 3-phosphate -> 1,2-Diacyl-sn-glycerol (dioctadecanoyl, n-C18:0) + Phosphate  (periplasm)
   Genes: pgpB [b1278]

204. Phospholipase A1 (phosphatidate, n-C18:0) (periplasm) (PLIPA1A180pp), EC 3.1.1.32
   H2O + 1,2-dioctadecanoyl-sn-glycerol 3-phosphate -> 2-octadecanoyl-sn-glycerol 3-phosphate + Octadecanoate (n-C18:0)  (periplasm)
   Genes: pldA [b3821]

205. Phospholipase A2 (phosphatidate, n-C18:0) (periplasm) (PLIPA2A180pp), EC 3.1.1.4
   H2O + 1,2-dioctadecanoyl-sn-glycerol 3-phosphate -> 1-octadecanoyl-sn-glycerol 3-phosphate + H+ + Octadecanoate (n-C18:0)  (periplasm)
   Genes: pldA [b3821]

206. Lysophospholipase L1 (2-acylglycerophosphotidate, n-C18:0) (periplasm) (LPLIPAL1A180pp), EC 3.1.1.5
   1-octadecanoyl-sn-glycerol 3-phosphate + H2O -> Glycerol 3-phosphate + H+ + Octadecanoate (n-C18:0)  (periplasm)
   Genes: tesA [b0494]

207. Phospholipase A1 (phosphatidylglycerol, n-C18:0) (periplasm) (PLIPA1G180pp)
   H2O + Phosphatidylglycerol (dioctadecanoyl, n-C18:0) -> 2-Acyl-sn-glycero-3-phosphoglycerol (n-C18:0) + H+ + Octadecanoate (n-C18:0)  (periplasm)
   Genes: pldA [b3821]

208. Phospholipase A2 (phosphatidylglycerol, n-C18:0) (periplasm) (PLIPA2G180pp)
   H2O + Phosphatidylglycerol (dioctadecanoyl, n-C18:0) -> 1-Acyl-sn-glycero-3-phosphoglycerol (n-C18:0) + H+ + Octadecanoate (n-C18:0)  (periplasm)
   Genes: pldA [b3821]

209. Lysophospholipase L1 (2-acylglycerophosphoglycerol, n-C18:0) (periplasm) (LPLIPAL1G180pp)
   1-Acyl-sn-glycero-3-phosphoglycerol (n-C18:0) + H2O -> Glycerophosphoglycerol + H+ + Octadecanoate (n-C18:0)  (periplasm)
   Genes: tesA [b0494]

210. Cardiolipin synthase (periplasmic, n-C18:1) (CLPNS181pp)
   2 Phosphatidylglycerol (dioctadec-11-enoyl, n-C18:1) <-> Cardiolipin (tetraoctadec-11-enoyl, n-C18:1) + Glycerol  (periplasm)
   Genes: clsB [b0789] or clsA [b1249]

211. Cardiolipin hydrolase (periplasm, n-C18:1) (CLPNH181pp)
   Cardiolipin (tetraoctadec-11-enoyl, n-C18:1) + H2O -> H+ + 1,2-dioctadec-11-enoyl-sn-glycerol 3-phosphate + Phosphatidylglycerol (dioctadec-11-enoyl, n-C18:1)  (periplasm)

212. Phosphatidate phosphatase (periplasmic, n-C18:1) (PAPA181pp)
   H2O + 1,2-dioctadec-11-enoyl-sn-glycerol 3-phosphate -> 1,2-Diacyl-sn-glycerol (dioctadec-11-enoyl, n-C18:1) + Phosphate  (periplasm)
   Genes: pgpB [b1278]

213. Phospholipase A1 (phosphatidate, n-C18:1) (periplasm) (PLIPA1A181pp)
   H2O + 1,2-dioctadec-11-enoyl-sn-glycerol 3-phosphate -> 2-octadec-11-enoyl-sn-glycerol 3-phosphate + Octadecenoate (n-C18:1)  (periplasm)
   Genes: pldA [b3821]

214. Phospholipase A2 (phosphatidate, n-C18:1) (periplasm) (PLIPA2A181pp)
   H2O + 1,2-dioctadec-11-enoyl-sn-glycerol 3-phosphate -> 1-octadec-11-enoyl-sn-glycerol 3-phosphate + H+ + Octadecenoate (n-C18:1)  (periplasm)
   Genes: pldA [b3821]

215. Lysophospholipase L1 (2-acylglycerophosphotidate, n-C18:1) (periplasm) (LPLIPAL1A181pp)
   1-octadec-11-enoyl-sn-glycerol 3-phosphate + H2O -> Glycerol 3-phosphate + H+ + Octadecenoate (n-C18:1)  (periplasm)
   Genes: tesA [b0494]

216. Phospholipase A1 (phosphatidylglycerol, n-C18:1) (periplasm) (PLIPA1G181pp)
   H2O + Phosphatidylglycerol (dioctadec-11-enoyl, n-C18:1) -> 2-Acyl-sn-glycero-3-phosphoglycerol (n-C18:1) + H+ + Octadecenoate (n-C18:1)  (periplasm)
   Genes: pldA [b3821]

217. Phospholipase A2 (phosphatidylglycerol, n-C18:1) (periplasm) (PLIPA2G181pp)
   H2O + Phosphatidylglycerol (dioctadec-11-enoyl, n-C18:1) -> 1-Acyl-sn-glycero-3-phosphoglycerol (n-C18:1) + H+ + Octadecenoate (n-C18:1)  (periplasm)
   Genes: pldA [b3821]

218. Lysophospholipase L1 (2-acylglycerophosphoglycerol, n-C18:1) (periplasm) (LPLIPAL1G181pp)
   1-Acyl-sn-glycero-3-phosphoglycerol (n-C18:1) + H2O -> Glycerophosphoglycerol + H+ + Octadecenoate (n-C18:1)  (periplasm)
   Genes: tesA [b0494]

219. Phosphatidylglycerol phosphate phosphatase (periplasm, n-C14:0) (PGPP140pp)
   H2O + Phosphatidylglycerophosphate (ditetradecanoyl, n-C14:0) -> Phosphatidylglycerol (ditetradecanoyl, n-C14:0) + Phosphate  (periplasm)
   Genes: pgpA [b0418] or pgpB [b1278]

220. Phosphatidylglycerol phosphate phosphatase (periplasm, n-C14:1) (PGPP141pp)
   H2O + Phosphatidylglycerophosphate (ditetradec-7-enoyl, n-C14:1) -> Phosphatidylglycerol (ditetradec-7-enoyl, n-C14:1) + Phosphate  (periplasm)
   Genes: pgpA [b0418] or pgpB [b1278]

221. Phosphatidylglycerol phosphate phosphatase (periplasm, n-C16:0) (PGPP160pp), EC 3.1.3.27
   H2O + Phosphatidylglycerophosphate (dihexadecanoyl, n-C16:0) -> Phosphatidylglycerol (dihexadecanoyl, n-C16:0) + Phosphate  (periplasm)
   Genes: pgpA [b0418] or pgpB [b1278]

222. Phosphatidylglycerol phosphate phosphatase (periplasm, n-C16:1) (PGPP161pp), EC 3.1.3.27
   H2O + Phosphatidylglycerophosphate (dihexadec-9-enoyl, n-C16:1) -> Phosphatidylglycerol (dihexadec-9-enoyl, n-C16:1) + Phosphate  (periplasm)
   Genes: pgpA [b0418] or pgpB [b1278]

223. Phosphatidylglycerol phosphate phosphatase (periplasm, n-C18:0) (PGPP180pp), EC 3.1.3.27
   H2O + Phosphatidylglycerophosphate (dioctadecanoyl, n-C18:0) -> Phosphatidylglycerol (dioctadecanoyl, n-C18:0) + Phosphate  (periplasm)
   Genes: pgpA [b0418] or pgpB [b1278]

224. Phosphatidylglycerol phosphate phosphatase (periplasm, n-C18:1) (PGPP181pp), EC 3.1.3.27
   H2O + Phosphatidylglycerophosphate (dioctadec-11-enoyl, n-C18:1) -> Phosphatidylglycerol (dioctadec-11-enoyl, n-C18:1) + Phosphate  (periplasm)
   Genes: pgpA [b0418] or pgpB [b1278]

225. Phospholipase A1 (phosphatidylethanolamine, n-C12:0) (periplasm) (PLIPA1E120pp)
   H2O + Phosphatidylethanolamine (didodecanoyl, n-C12:0) -> 2-Acyl-sn-glycero-3-phosphoethanolamine (n-C12:0) + Dodecanoate (n-C12:0) + H+  (periplasm)
   Genes: pldA [b3821]

226. Phospholipase A1 (phosphatidylethanolamine, n-C14:0) (periplasm) (PLIPA1E140pp)
   H2O + Phosphatidylethanolamine (ditetradecanoyl, n-C14:0) -> 2-Acyl-sn-glycero-3-phosphoethanolamine (n-C14:0) + H+ + Tetradecanoate (n-C14:0)  (periplasm)
   Genes: pldA [b3821]

227. Phospholipase A1 (phosphatidylethanolamine, n-C14:1) (periplasm) (PLIPA1E141pp)
   H2O + Phosphatidylethanolamine (ditetradec-7-enoyl, n-C14:1) -> 2-Acyl-sn-glycero-3-phosphoethanolamine (n-C14:1) + H+ + Tetradecenoate (n-C14:1)  (periplasm)
   Genes: pldA [b3821]

228. Phospholipase A1 (phosphatidylethanolamine, n-C16:0) (periplasm) (PLIPA1E160pp), EC 3.1.1.32
   H2O + Phosphatidylethanolamine (dihexadecanoyl, n-C16:0) -> 2-Acyl-sn-glycero-3-phosphoethanolamine (n-C16:0) + H+ + Hexadecanoate (n-C16:0)  (periplasm)
   Genes: pldA [b3821]

229. Phospholipase A1 (phosphatidylethanolamine, n-C16:1) (periplasm) (PLIPA1E161pp)
   H2O + Phosphatidylethanolamine (dihexadec-9enoyl, n-C16:1) -> 2-Acyl-sn-glycero-3-phosphoethanolamine (n-C16:1) + H+ + Hexadecenoate (n-C16:1)  (periplasm)
   Genes: pldA [b3821]

230. Phospholipase A1 (phosphatidylethanolamine, n-C18:0) (periplasm) (PLIPA1E180pp), EC 3.1.1.32
   H2O + Phosphatidylethanolamine (dioctadecanoyl, n-C18:0) -> 2-Acyl-sn-glycero-3-phosphoethanolamine (n-C18:0) + H+ + Octadecanoate (n-C18:0)  (periplasm)
   Genes: pldA [b3821]

231. Phospholipase A1 (phosphatidylethanolamine, n-C18:1) (periplasm) (PLIPA1E181pp)
   H2O + Phosphatidylethanolamine (dioctadec-11-enoyl, n-C18:1) -> 2-Acyl-sn-glycero-3-phosphoethanolamine (n-C18:1) + H+ + Octadecenoate (n-C18:1)  (periplasm)
   Genes: pldA [b3821]

232. Phospholipase A2 (phosphatidylethanolamine, n-C12:0) (periplasm) (PLIPA2E120pp)
   H2O + Phosphatidylethanolamine (didodecanoyl, n-C12:0) -> 1-Acyl-sn-glycero-3-phosphoethanolamine (n-C12:0) + Dodecanoate (n-C12:0) + H+  (periplasm)
   Genes: pldA [b3821]

233. Lysophospholipase L1 (2-acylglycerophosphoethanolamine, n-C12:0) (periplasm) (LPLIPAL1E120pp)
   1-Acyl-sn-glycero-3-phosphoethanolamine (n-C12:0) + H2O -> Dodecanoate (n-C12:0) + Sn-Glycero-3-phosphoethanolamine + H+  (periplasm)
   Genes: tesA [b0494]

234. Glycerophosphodiester phosphodiesterase (Glycerophosphoethanolamine) (GPDDA2pp), EC 3.1.4.2, 3.1.4.46
   Sn-Glycero-3-phosphoethanolamine + H2O -> Ethanolamine + Glycerol 3-phosphate + H+  (periplasm)
   Genes: glpQ [b2239]

235. Phospholipase A2 (phosphatidylethanolamine, n-C14:0) (periplasm) (PLIPA2E140pp)
   H2O + Phosphatidylethanolamine (ditetradecanoyl, n-C14:0) -> 1-Acyl-sn-glycero-3-phosphoethanolamine (n-C14:0) + H+ + Tetradecanoate (n-C14:0)  (periplasm)
   Genes: pldA [b3821]

236. Lysophospholipase L1 (2-acylglycerophosphoethanolamine, n-C14:0) (periplasm) (LPLIPAL1E140pp)
   1-Acyl-sn-glycero-3-phosphoethanolamine (n-C14:0) + H2O -> Sn-Glycero-3-phosphoethanolamine + H+ + Tetradecanoate (n-C14:0)  (periplasm)
   Genes: tesA [b0494]

237. Phospholipase A2 (phosphatidylethanolamine, n-C14:1) (periplasm) (PLIPA2E141pp)
   H2O + Phosphatidylethanolamine (ditetradec-7-enoyl, n-C14:1) -> 1-Acyl-sn-glycero-3-phosphoethanolamine (n-C14:1) + H+ + Tetradecenoate (n-C14:1)  (periplasm)
   Genes: pldA [b3821]

238. Lysophospholipase L1 (2-acylglycerophosphoethanolamine, n-C14:1) (periplasm) (LPLIPAL1E141pp)
   1-Acyl-sn-glycero-3-phosphoethanolamine (n-C14:1) + H2O -> Sn-Glycero-3-phosphoethanolamine + H+ + Tetradecenoate (n-C14:1)  (periplasm)
   Genes: tesA [b0494]

239. Phospholipase A2 (phosphatidylethanolamine, n-C16:0) (periplasm) (PLIPA2E160pp)
   H2O + Phosphatidylethanolamine (dihexadecanoyl, n-C16:0) -> 1-Acyl-sn-glycero-3-phosphoethanolamine (n-C16:0) + H+ + Hexadecanoate (n-C16:0)  (periplasm)
   Genes: pldA [b3821]

240. Lysophospholipase L1 (2-acylglycerophosphoethanolamine, n-C16:0) (periplasm) (LPLIPAL1E160pp)
   1-Acyl-sn-glycero-3-phosphoethanolamine (n-C16:0) + H2O -> Sn-Glycero-3-phosphoethanolamine + H+ + Hexadecanoate (n-C16:0)  (periplasm)
   Genes: tesA [b0494]

241. Phospholipase A2 (phosphatidylethanolamine, n-C16:1) (periplasm) (PLIPA2E161pp)
   H2O + Phosphatidylethanolamine (dihexadec-9enoyl, n-C16:1) -> 1-Acyl-sn-glycero-3-phosphoethanolamine (n-C16:1) + H+ + Hexadecenoate (n-C16:1)  (periplasm)
   Genes: pldA [b3821]

242. Lysophospholipase L1 (2-acylglycerophosphoethanolamine, n-C16:1) (periplasm) (LPLIPAL1E161pp)
   1-Acyl-sn-glycero-3-phosphoethanolamine (n-C16:1) + H2O -> Sn-Glycero-3-phosphoethanolamine + H+ + Hexadecenoate (n-C16:1)  (periplasm)
   Genes: tesA [b0494]

243. Phospholipase A2 (phosphatidylethanolamine, n-C18:0) (periplasm) (PLIPA2E180pp)
   H2O + Phosphatidylethanolamine (dioctadecanoyl, n-C18:0) -> 1-Acyl-sn-glycero-3-phosphoethanolamine (n-C18:0) + H+ + Octadecanoate (n-C18:0)  (periplasm)
   Genes: pldA [b3821]

244. Lysophospholipase L1 (2-acylglycerophosphoethanolamine, n-C18:0) (periplasm) (LPLIPAL1E180pp)
   1-Acyl-sn-glycero-3-phosphoethanolamine (n-C18:0) + H2O -> Sn-Glycero-3-phosphoethanolamine + H+ + Octadecanoate (n-C18:0)  (periplasm)
   Genes: tesA [b0494]

245. Phospholipase A2 (phosphatidylethanolamine, n-C18:1) (periplasm) (PLIPA2E181pp)
   H2O + Phosphatidylethanolamine (dioctadec-11-enoyl, n-C18:1) -> 1-Acyl-sn-glycero-3-phosphoethanolamine (n-C18:1) + H+ + Octadecenoate (n-C18:1)  (periplasm)
   Genes: pldA [b3821]

246. Lysophospholipase L1 (2-acylglycerophosphoethanolamine, n-C18:1) (periplasm) (LPLIPAL1E181pp)
   1-Acyl-sn-glycero-3-phosphoethanolamine (n-C18:1) + H2O -> Sn-Glycero-3-phosphoethanolamine + H+ + Octadecenoate (n-C18:1)  (periplasm)
   Genes: tesA [b0494]